A KEGG organism pathway
Organism: Listeria monocytogenes ATCC 19117 (serotype 4d) (Prokaryotes > Bacteria > Bacilli > Listeria) (part 2 of 2)
Genes are placed on KEGG's reference pathway by orthology. The organism may not use every step.

Reaction sequence 13 (genes listed for only part of it):
1. Cob(II)yrinate a,c diamide => Adenosyl cobyrinate a,c diamide. 2 ATP + 2 Cob(II)yrinate a,c diamide + [Reduced NADPH---hemoprotein reductase] <=> 2 Triphosphate + 2 Adenosyl cobyrinate a,c diamide + [Oxidized NADPH---hemoprotein reductase] (R12184, EC 2.5.1.17). Catalysed by cob(I)alamin adenosyltransferase: LMOATCC19117_1208.
2. Adenosyl cobyrinate a,c diamide => Adenosyl cobyrinate hexaamide. Adenosyl cobyrinate a,c diamide + 4 L-Glutamine + 4 ATP + 4 H2O <=> Adenosyl cobyrinate hexaamide + 4 L-Glutamate + 4 Orthophosphate + 4 ADP (R05225, EC 6.3.5.10). Catalysed by adenosylcobyric acid synthase: cobQ (LMOATCC19117_1207).
3. Adenosyl cobyrinate hexaamide => Adenosyl cobinamide. ATP + Adenosyl cobyrinate hexaamide + (R)-1-Aminopropan-2-ol <=> ADP + Orthophosphate + Adenosyl cobinamide (R07302, EC 6.3.1.10). Catalysed by adenosylcobinamide-phosphate synthase: cobD (LMOATCC19117_1192).
4. Adenosyl cobinamide => Adenosyl cobinamide phosphate. Adenosyl cobinamide + ATP <=> Adenosyl cobinamide phosphate + ADP (R05221, EC 2.7.1.156). Catalysed by adenosylcobinamide kinase / adenosylcobinamide-phosphate guanylyltransferase: cobU (LMOATCC19117_1146). Alternatively: Adenosyl cobinamide + GTP <=> Adenosyl cobinamide phosphate + GDP (R06558, EC 2.7.1.156). Catalysed by adenosylcobinamide kinase / adenosylcobinamide-phosphate guanylyltransferase: cobU.
  Alternative to steps 3-4: Adenosyl cobyrinate hexaamide => Adenosyl cobinamide phosphate. Adenosyl cobyrinate hexaamide + D-1-Aminopropan-2-ol O-phosphate + ATP <=> Adenosyl cobinamide phosphate + ADP + Orthophosphate (R06529, EC 6.3.1.10). Catalysed by adenosylcobinamide-phosphate synthase: cobD.
5. Adenosyl cobinamide phosphate => Adenosine-GDP-cobinamide. Adenosyl cobinamide phosphate + GTP <=> Adenosine-GDP-cobinamide + Diphosphate (R05222, EC 2.7.7.62). Catalysed by adenosylcobinamide kinase / adenosylcobinamide-phosphate guanylyltransferase: cobU.
6. New starting compound: Dimethylbenzimidazole => N1-(5-Phospho-alpha-D-ribosyl)-5,6-dimethylbenzimidazole. Reaction R04148. No gene is listed for this step.
7. N1-(5-Phospho-alpha-D-ribosyl)-5,6-dimethylbenzimidazole => alpha-Ribazole. N1-(5-Phospho-alpha-D-ribosyl)-5,6-dimethylbenzimidazole + H2O <=> alpha-Ribazole + Orthophosphate (R04594, EC 3.1.3.73). Catalysed by alpha-ribazole phosphatase: cobC (LMOATCC19117_1148).
8. Adenosine-GDP-cobinamide + alpha-Ribazole => Cobamide coenzyme. Cobamide coenzyme + GMP <=> Adenosine-GDP-cobinamide + alpha-Ribazole (R05223, EC 2.7.8.26). Catalysed by adenosylcobinamide-GDP ribazoletransferase: cobS (LMOATCC19117_1147).

Reaction sequence 14 (genes listed for only part of it):
1. Malonyl-[acyl-carrier protein] => Malonyl-[acp] methyl ester. Reaction R09543. No gene is listed for this step.
2. Malonyl-[acp] methyl ester => 3-Ketoglutaryl-[acp] methyl ester. Malonyl-[acp] methyl ester + Malonyl-[acyl-carrier protein] <=> 3-Ketoglutaryl-[acp] methyl ester + CO2 + Acyl-carrier protein (R10115, EC 2.3.1.179). Catalysed by 3-oxoacyl-[acyl-carrier-protein] synthase II: fabF (LMOATCC19117_2226).
3. 3-Ketoglutaryl-[acp] methyl ester => 3-Hydroxyglutaryl-[acp] methyl ester. 3-Ketoglutaryl-[acp] methyl ester + NADPH + H+ <=> 3-Hydroxyglutaryl-[acp] methyl ester + NADP+ (R10116, EC 1.1.1.100). Catalysed by 3-oxoacyl-[acyl-carrier protein] reductase: LMOATCC19117_1403, fabG (LMOATCC19117_1824), LMOATCC19117_2826.
4. 3-Hydroxyglutaryl-[acp] methyl ester => Enoylglutaryl-[acp] methyl ester. 3-Hydroxyglutaryl-[acp] methyl ester <=> Enoylglutaryl-[acp] methyl ester + H2O (R10117, EC 4.2.1.59). Catalysed by 3-hydroxyacyl-[acyl-carrier-protein] dehydratase: fabZ (LMOATCC19117_2534).
5. Enoylglutaryl-[acp] methyl ester => Glutaryl-[acp] methyl ester. Enoylglutaryl-[acp] methyl ester + NADPH + H+ <=> Glutaryl-[acp] methyl ester + NADP+ (R10118, EC 1.3.1.10). Catalysed by enoyl-[acyl-carrier protein] reductase I: fabI (LMOATCC19117_0991).
6. Glutaryl-[acp] methyl ester => 3-Ketopimeloyl-[acp] methyl ester. Glutaryl-[acp] methyl ester + Malonyl-[acyl-carrier protein] <=> 3-Ketopimeloyl-[acp] methyl ester + CO2 + Acyl-carrier protein (R10119, EC 2.3.1.179). Catalysed by 3-oxoacyl-[acyl-carrier-protein] synthase II: fabF.
7. 3-Ketopimeloyl-[acp] methyl ester => 3-Hydroxypimeloyl-[acp] methyl ester. 3-Ketopimeloyl-[acp] methyl ester + NADPH + H+ <=> 3-Hydroxypimeloyl-[acp] methyl ester + NADP+ (R10120, EC 1.1.1.100). Catalysed by 3-oxoacyl-[acyl-carrier protein] reductase: LMOATCC19117_1403, fabG, LMOATCC19117_2826.
8. 3-Hydroxypimeloyl-[acp] methyl ester => Enoylpimeloyl-[acp] methyl ester. 3-Hydroxypimeloyl-[acp] methyl ester <=> Enoylpimeloyl-[acp] methyl ester + H2O (R10121, EC 4.2.1.59). Catalysed by 3-hydroxyacyl-[acyl-carrier-protein] dehydratase: fabZ.
9. Enoylpimeloyl-[acp] methyl ester => Pimeloyl-[acyl-carrier protein] methyl ester. Enoylpimeloyl-[acp] methyl ester + NADPH + H+ <=> Pimeloyl-[acyl-carrier protein] methyl ester + NADP+ (R10122, EC 1.3.1.10). Catalysed by enoyl-[acyl-carrier protein] reductase I: fabI.
10. Pimeloyl-[acyl-carrier protein] methyl ester => Pimeloyl-[acyl-carrier protein]. Reaction R09725. No gene is listed for this step.

Reaction sequence 15 (genes listed for only part of it):
1. Uroporphyrinogen III => Precorrin 2. Reaction R03194 (cobA), as in step 1 of reaction sequence 11.
2. Precorrin 2 => Precorrin 3A. S-Adenosyl-L-methionine + Precorrin 2 <=> S-Adenosyl-L-homocysteine + Precorrin 3A + H+ (R03948, EC 2.1.1.130). Catalysed by precorrin-2/cobalt-factor-2 C20-methyltransferase: cbiL.
3. Precorrin 3A => Precorrin 3B. Reaction R05217. No gene is listed for this step.
4. Precorrin 3B => Precorrin 4. S-Adenosyl-L-methionine + Precorrin 3B <=> S-Adenosyl-L-homocysteine + Precorrin 4 (R05180, EC 2.1.1.131). Catalysed by precorrin-3B C17-methyltransferase / cobalt-factor III methyltransferase: cbiH.
5. Precorrin 4 => Precorrin 5. S-Adenosyl-L-methionine + Precorrin 4 <=> S-Adenosyl-L-homocysteine + Precorrin 5 (R05181, EC 2.1.1.133). Catalysed by precorrin-4/cobalt-precorrin-4 C11-methyltransferase: cbiF.
6. Precorrin 5 => Precorrin 6X. Reaction R05219. No gene is listed for this step.
7. Precorrin 6X => Precorrin 6Y. Precorrin 6Y + NADP+ <=> Precorrin 6X + NADPH + H+ (R05150, EC 1.3.1.54). Catalysed by precorrin-6A/cobalt-precorrin-6A reductase: cbiJ.
8. Precorrin 6Y => Precorrin 8X. Reaction R05149. No gene is listed for this step.
9. Precorrin 8X <=> Hydrogenobyrinate (R05177, EC 5.4.99.61). Catalysed by precorrin-8X/cobalt-precorrin-8 methylmutase: cobH.
10. Hydrogenobyrinate => Hydrogenobyrinate a,c diamide. Hydrogenobyrinate + 2 L-Glutamine + 2 ATP + 2 H2O <=> Hydrogenobyrinate a,c diamide + 2 Orthophosphate + 2 L-Glutamate + 2 ADP (R05224, EC 6.3.5.9). Catalysed by cobyrinic acid a,c-diamide synthase: cobB.
11. Hydrogenobyrinate a,c diamide => Cob(II)yrinate a,c diamide. Reaction R05227. No gene is listed for this step.

Reaction sequence 16:
1. L-Glutamine => Carbamoyl phosphate. 2 ATP + L-Glutamine + HCO3- + H2O <=> 2 ADP + Orthophosphate + L-Glutamate + Carbamoyl phosphate (R00575, EC 6.3.5.5). Catalysed by carbamoyl-phosphate synthase large subunit: carB (LMOATCC19117_1852); carbamoyl-phosphate synthase small subunit: carA (LMOATCC19117_1853).
2. Carbamoyl phosphate => N-Carbamoyl-L-aspartate. Carbamoyl phosphate + L-Aspartate <=> Orthophosphate + N-Carbamoyl-L-aspartate (R01397, EC 2.1.3.2). Catalysed by aspartate carbamoyltransferase catalytic subunit: pyrB (LMOATCC19117_1855).
3. N-Carbamoyl-L-aspartate => (S)-Dihydroorotate. (S)-Dihydroorotate + H2O <=> N-Carbamoyl-L-aspartate (R01993, EC 3.5.2.3). Catalysed by dihydroorotase: pyrC (LMOATCC19117_1854).
4. (S)-Dihydroorotate => Orotate. (S)-Dihydroorotate + NAD+ <=> Orotate + H+ + NADH (R01869, EC 1.3.1.14). Catalysed by dihydroorotate dehydrogenase electron transfer subunit: pyrDII (LMOATCC19117_1851); dihydroorotate dehydrogenase (NAD+) catalytic subunit: pyrD (LMOATCC19117_1850).
5. Orotate + 5-Phospho-alpha-D-ribose 1-diphosphate => Orotidine 5'-phosphate. Orotidine 5'-phosphate + Diphosphate <=> Orotate + 5-Phospho-alpha-D-ribose 1-diphosphate (R01870, EC 2.4.2.10). Catalysed by orotate phosphoribosyltransferase: pyrE (LMOATCC19117_1848).
6. Orotidine 5'-phosphate => UMP. Orotidine 5'-phosphate <=> UMP + CO2 (R00965, EC 4.1.1.23). Catalysed by orotidine-5'-phosphate decarboxylase: pyrF (LMOATCC19117_1849).

Further reactions:
  5-Amino-6-(5'-phospho-D-ribitylamino)uracil => 5-Amino-6-(1-D-ribitylamino)uracil. 5-Amino-6-(5'-phospho-D-ribitylamino)uracil + H2O <=> 5-Amino-6-(1-D-ribitylamino)uracil + Orthophosphate (R07280, EC 3.1.3.104). Catalysed by 5-amino-6-(5-phospho-D-ribitylamino)uracil phosphatase: LMOATCC19117_2325.
  Riboflavin => FMN. ATP + Riboflavin <=> ADP + FMN (R00549, EC 2.7.1.26). Catalysed by riboflavin kinase / FMN adenylyltransferase: ribF (LMOATCC19117_1336).
  FMN => FAD. ATP + FMN <=> Diphosphate + FAD (R00161, EC 2.7.7.2). Catalysed by riboflavin kinase / FMN adenylyltransferase: ribF.
  Adenylyl-[sulfur-carrier protein] => Thiocarboxy-[sulfur-carrier protein]. [Enzyme]-S-sulfanylcysteine + Adenylyl-[sulfur-carrier protein] + Reduced acceptor <=> AMP + Thiocarboxy-[sulfur-carrier protein] + [Enzyme]-cysteine + Acceptor (R07461, EC 2.8.1.4). Catalysed by tRNA uracil 4-sulfurtransferase: thiI (LMOATCC19117_1603).
  4-Amino-2-methyl-5-(phosphooxymethyl)pyrimidine => 4-Amino-5-hydroxymethyl-2-methylpyrimidine diphosphate. ATP + 4-Amino-2-methyl-5-(phosphooxymethyl)pyrimidine <=> ADP + 4-Amino-5-hydroxymethyl-2-methylpyrimidine diphosphate (R04509, EC 2.7.4.7). Catalysed by hydroxymethylpyrimidine/phosphomethylpyrimidine kinase: thiD-1 (LMOATCC19117_0333).
  4-Amino-5-hydroxymethyl-2-methylpyrimidine diphosphate + 2-(2-Carboxy-4-methylthiazol-5-yl)ethyl phosphate => Thiamin monophosphate. 4-Amino-5-hydroxymethyl-2-methylpyrimidine diphosphate + 2-(2-Carboxy-4-methylthiazol-5-yl)ethyl phosphate <=> Thiamin monophosphate + Diphosphate + CO2 (R10712, EC 2.5.1.3). Catalysed by thiamine-phosphate pyrophosphorylase: thiE (LMOATCC19117_0334).
  2-Methoxy-6-all-trans-polyprenyl-1,4-benzoquinol => 5-Methoxy-2-methyl-3-(all-trans-polyprenyl)benzene-1,4-diol. S-Adenosyl-L-methionine + 2-Methoxy-6-all-trans-polyprenyl-1,4-benzoquinol <=> S-Adenosyl-L-homocysteine + 5-Methoxy-2-methyl-3-(all-trans-polyprenyl)benzene-1,4-diol (R09737, EC 2.1.1.201). Catalysed by demethylmenaquinone methyltransferase / 2-methoxy-6-polyprenyl-1,4-benzoquinol methylase: menH.
  D-Fructose 6-phosphate => D-Mannose 6-phosphate. D-Mannose 6-phosphate <=> D-Fructose 6-phosphate (R00772, EC 5.3.1.8). Catalysed by mannose-6-phosphate isomerase: manA (LMOATCC19117_2132).
  D-Glucose 1-phosphate => UDP-glucose. UTP + D-Glucose 1-phosphate <=> Diphosphate + UDP-glucose (R00289, EC 2.7.7.9). Catalysed by UTP--glucose-1-phosphate uridylyltransferase: galU (LMOATCC19117_1101).
  2-Oxo-3-hydroxy-4-phosphobutanoate <=> O-Phospho-4-hydroxy-L-threonine. O-Phospho-4-hydroxy-L-threonine + 2-Oxoglutarate <=> 2-Oxo-3-hydroxy-4-phosphobutanoate + L-Glutamate (R05085, EC 2.6.1.52). Catalysed by phosphoserine aminotransferase: serC (LMOATCC19117_2836).
  Thiamine => Thiamin diphosphate. ATP + Thiamine <=> AMP + Thiamin diphosphate (R00619, EC 2.7.6.2). Catalysed by thiamine pyrophosphokinase: LMOATCC19117_1834.
  Dihydrolipoylprotein => Enzyme N6-(dihydrolipoyl)lysine. Dihydrolipoylprotein + Lipoyl-carrier protein E2 <=> Glycine cleavage system H + Enzyme N6-(dihydrolipoyl)lysine (R12432, EC 2.3.1.204). Catalysed by lipoyl-[GcvH]:protein N-lipoyltransferase: LMOATCC19117_2575.
  D-Ribose 5-phosphate + D-Glyceraldehyde 3-phosphate + L-Glutamine => Pyridoxal phosphate. D-Ribose 5-phosphate + D-Glyceraldehyde 3-phosphate + L-Glutamine <=> Pyridoxal phosphate + L-Glutamate + 3 H2O + Orthophosphate (R10089, EC 4.3.3.6). Catalysed by pyridoxal 5'-phosphate synthase pdxS subunit: pdxS (LMOATCC19117_2122); pyridoxal 5'-phosphate synthase pdxT subunit: LMOATCC19117_2123.
  Chorismate => 4-Amino-4-deoxychorismate. Chorismate + L-Glutamine <=> 4-Amino-4-deoxychorismate + L-Glutamate (R01716, EC 2.6.1.85). Catalysed by para-aminobenzoate synthetase component II: pabA-1 (LMOATCC19117_2376), pabA-2 (LMOATCC19117_2760); para-aminobenzoate synthetase component I: pabB-1 (LMOATCC19117_2377); para-aminobenzoate synthetase / 4-amino-4-deoxychorismate lyase: pabB-2 (LMOATCC19117_2761).
  4-Amino-4-deoxychorismate => 4-Aminobenzoate. 4-Amino-4-deoxychorismate <=> 4-Aminobenzoate + Pyruvate (R05553, EC 4.1.3.38). Catalysed by para-aminobenzoate synthetase / 4-amino-4-deoxychorismate lyase: pabB-2.
  Phylloquinone => Phylloquinol. Phylloquinone + NADH + H+ <=> Phylloquinol + NAD+ (R03816, EC 1.6.5.2). Catalysed by NAD(P)H dehydrogenase (quinone): LMOATCC19117_1805; NAD(P)H dehydrogenase (quinone): LMOATCC19117_0477.
  Heme => Heme O. Heme + H2O + trans,trans-Farnesyl diphosphate <=> Heme O + Diphosphate (R07411, EC 2.5.1.141). Catalysed by heme o synthase: ctaB (LMOATCC19117_2077).
  Heme O => Heme A. Heme O + H2O + 2 Acceptor <=> Heme A + 2 Reduced acceptor (R07412, EC 1.17.99.9). Catalysed by heme a synthase: ctaA (LMOATCC19117_2078).
  GTP => 7,8-Dihydroneopterin 3'-triphosphate. GTP + H2O <=> 7,8-Dihydroneopterin 3'-triphosphate + Formate (R00424, EC 3.5.4.16). Catalysed by GTP cyclohydrolase IA: folE.
  4-Methyl-5-(2-phosphooxyethyl)thiazole + 4-Amino-5-hydroxymethyl-2-methylpyrimidine diphosphate => Thiamin monophosphate. 4-Amino-5-hydroxymethyl-2-methylpyrimidine diphosphate + 4-Methyl-5-(2-phosphooxyethyl)thiazole <=> Diphosphate + Thiamin monophosphate (R03223, EC 2.5.1.3). Catalysed by thiamine-phosphate pyrophosphorylase: thiE.
  Menaquinone => Menaquinol. Menaquinone + H+ + NADH <=> Menaquinol + NAD+ (R02964, EC 1.6.5.2). Catalysed by NAD(P)H dehydrogenase (quinone): LMOATCC19117_1805; NAD(P)H dehydrogenase (quinone): LMOATCC19117_0477.
  NAD+ => NADP+. ATP + NAD+ <=> ADP + NADP+ (R00104, EC 2.7.1.23). Catalysed by NAD+ kinase: ppnK (LMOATCC19117_0989), LMOATCC19117_1597.
  Dihydrofolate <=> Folate. Dihydrofolate + NAD+ <=> Folate + NADH + H+ (R02235, EC 1.5.1.3). Catalysed by dihydrofolate reductase: folA.
  Folate => Tetrahydrofolate. Tetrahydrofolate + 2 NAD+ <=> Folate + 2 NADH + 2 H+ (R00937, EC 1.5.1.3). Catalysed by dihydrofolate reductase: folA.
  Tetrahydrofolate <=> THF-L-glutamate. ATP + Tetrahydrofolate + L-Glutamate <=> ADP + Orthophosphate + THF-L-glutamate (R00942, EC 6.3.2.17). Catalysed by dihydrofolate synthase / folylpolyglutamate synthase: folC.
  Folate => Tetrahydrofolate. Tetrahydrofolate + 2 NADP+ <=> Folate + 2 NADPH + 2 H+ (R00940, EC 1.5.1.3). Catalysed by dihydrofolate reductase: folA.
  Dihydrofolate <=> Folate. Dihydrofolate + NADP+ <=> Folate + NADPH + H+ (R02236, EC 1.5.1.3). Catalysed by dihydrofolate reductase: folA.
  Thiamine => 5-(2-Hydroxyethyl)-4-methylthiazole + 4-Amino-5-hydroxymethyl-2-methylpyrimidine. Thiamine + H2O <=> 4-Amino-5-hydroxymethyl-2-methylpyrimidine + 5-(2-Hydroxyethyl)-4-methylthiazole + H+ (R02133, EC 3.5.99.2). Catalysed by thiaminase (transcriptional activator TenA): LMOATCC19117_0331.
  4-Amino-5-hydroxymethyl-2-methylpyrimidine => 4-Amino-2-methyl-5-(phosphooxymethyl)pyrimidine. ATP + 4-Amino-5-hydroxymethyl-2-methylpyrimidine <=> ADP + 4-Amino-2-methyl-5-(phosphooxymethyl)pyrimidine (R03471, EC 2.7.1.49). Catalysed by hydroxymethylpyrimidine/phosphomethylpyrimidine kinase: thiD-1.
  5-(2-Hydroxyethyl)-4-methylthiazole => 4-Methyl-5-(2-phosphooxyethyl)thiazole. ATP + 5-(2-Hydroxyethyl)-4-methylthiazole <=> ADP + 4-Methyl-5-(2-phosphooxyethyl)thiazole (R04448, EC 2.7.1.50). Catalysed by hydroxyethylthiazole kinase: thiM (LMOATCC19117_0332).
  Enzyme N6-(dihydrolipoyl)lysine <=> Enzyme N6-(lipoyl)lysine. Enzyme N6-(dihydrolipoyl)lysine + NAD+ <=> Enzyme N6-(lipoyl)lysine + NADH + H+ (R07618, EC 1.8.1.4). Catalysed by dihydrolipoyl dehydrogenase: pdhD (LMOATCC19117_1077), LMOATCC19117_1378.
  Pyridoxal <=> Pyridoxal phosphate. ATP + Pyridoxal <=> ADP + Pyridoxal phosphate (R00174, EC 2.7.1.35). Catalysed by pyridoxine kinase: thiD-2 (LMOATCC19117_0697).
  L-Methionine => S-Adenosyl-L-methionine. Orthophosphate + Diphosphate + S-Adenosyl-L-methionine <=> ATP + L-Methionine + H2O (R00177, EC 2.5.1.6). Catalysed by S-adenosylmethionine synthetase: metK (LMOATCC19117_1679).
  Nicotinamide => Nicotinate. Nicotinamide + H2O <=> Nicotinate + Ammonia (R01268, EC 3.5.1.19). Catalysed by nicotinamidase/pyrazinamidase: pncA (LMOATCC19117_2580).
  Nicotinate => Nicotinate D-ribonucleotide. Nicotinate D-ribonucleotide + Diphosphate + ADP + Orthophosphate <=> Nicotinate + 5-Phospho-alpha-D-ribose 1-diphosphate + ATP + H2O + H+ (R01724, EC 6.3.4.21). Catalysed by nicotinate phosphoribosyltransferase: pncB (LMOATCC19117_1108).
  Cob(I)alamin => Cobamide coenzyme. ATP + Cob(I)alamin <=> Triphosphate + Cobamide coenzyme (R01492, EC 2.5.1.154, 2.5.1.17). Catalysed by cob(I)alamin adenosyltransferase: LMOATCC19117_1208; ethanolamine utilization cobalamin adenosyltransferase: eutT (LMOATCC19117_1182).
  Pyridoxine <=> Pyridoxine phosphate. ATP + Pyridoxine <=> ADP + Pyridoxine phosphate (R01909, EC 2.7.1.35). Catalysed by pyridoxine kinase: thiD-2.
  L-Cysteine => [Enzyme]-S-sulfanylcysteine. [Enzyme]-cysteine + L-Cysteine <=> [Enzyme]-S-sulfanylcysteine + L-Alanine (R07460, EC 2.8.1.7). Catalysed by cysteine desulfurase: LMOATCC19117_1522, LMOATCC19117_1604, LMOATCC19117_2034.
  Octanoic acid => [Lipoyl-carrier protein E2]-N6-octanoyl-L-lysine. ATP + Octanoic acid + Lipoyl-carrier protein E2 <=> [Lipoyl-carrier protein E2]-N6-octanoyl-L-lysine + AMP + Diphosphate (R12429, EC 6.3.1.20). Catalysed by lipoate---protein ligase: LMOATCC19117_0788, LMOATCC19117_0953.
  7,8-Dihydrobiopterin => Tetrahydrobiopterin. Tetrahydrobiopterin + NADP+ <=> 7,8-Dihydrobiopterin + NADPH + H+ (R11765, EC 1.5.1.3). Catalysed by dihydrofolate reductase: folA.
  THF-polyglutamate <=> THF-polyglutamate. ATP + THF-polyglutamate(n) + L-Glutamate <=> ADP + Orthophosphate + THF-polyglutamate(n+1) (R04241, EC 6.3.2.17). Catalysed by dihydrofolate synthase / folylpolyglutamate synthase: folC.

This pathway is Biosynthesis of cofactors - Listeria monocytogenes ATCC 19117 (serotype 4d).
KEGG pathway lmoa01240

Modules complete in this genome:
  Tetrahydrofolate biosynthesis, GTP => THF (M00126)
  Adenine ribonucleotide biosynthesis, IMP => ADP,ATP (M00049)
  Pyrimidine ribonucleotide biosynthesis, UMP => UDP/UTP,CDP/CTP (M00052)
  C1-unit interconversion, prokaryotes (M00140)
  NAD biosynthesis, aspartate => quinolinate => NAD (M00115)
  Menaquinone biosynthesis, chorismate (+ polyprenyl-PP) => menaquinol (M00116)
  Pantothenate biosynthesis, valine/L-aspartate => pantothenate (M00119)
  Coenzyme A biosynthesis, pantothenate => CoA (M00120)
  Molybdenum cofactor biosynthesis, GTP => molybdenum cofactor (M00880)
  Heme biosynthesis, bacteria, glutamyl-tRNA => coproporphyrin III => heme (M00926)
  Pyridoxal phosphate biosynthesis, R5P + glyceraldehyde-3P + glutamine => pyridoxal-P (M00916)
